Path2Models BMID000000141110: Phenylalanine metabolism
Organism: Laribacter hongkongensis (strain HLHK9)
15 reactions and 20 genes.
The model assigns no subsystems; reactions are grouped by the KEGG pathway of their KEGG reaction, so a group may be only a fragment of its pathway. Arrows are two-way because the pipeline did not curate directions.

1. L-Phenylalanine:2-oxoglutarate aminotransferase (MNXR32168_i), EC 2.6.1.1, 2.6.1.24, 2.6.1.42, 2.6.1.5, 2.6.1.57, 2.6.1.58, 2.6.1.60, 2.6.1.7, 2.6.1.9
   2-oxoglutarate + L-phenylalanine ⇌ keto-phenylpyruvate + L-glutamate  (intracellular)
   Genes: LHK_00185 or LHK_01842 or LHK_02932 or LHK_01340 or MetaCyc_GHO5_686_MONOMER or MetaCyc_GHO5_1371_MONOMER or MetaCyc_GHO5_2526_MONOMER
   KEGG R00694

2. D-phenylalanine:acceptor oxidoreductase (deaminating) (MNXR59246_i), EC 1.4.99.1
   H2O + D-phenylalanine zwitterion + an oxidized electron acceptor ⇌ NH4(+) + keto-phenylpyruvate + AH2  (intracellular)
   Genes: LHK_00934
   KEGG R01374

3. L-phenylalanine:NAD+ oxidoreductase (deaminating) (MNXR7121_i), EC 1.4.1.20, 1.4.1.9
   H2O + NAD(+) + L-phenylalanine ⇌ H(+) + NADH(2-) + NH4(+) + keto-phenylpyruvate  (intracellular)
   Genes: LHK_00185 or LHK_01340 or LHK_01842 or LHK_02932
   KEGG R00688

4. (S)-3-hydroxyacyl-CoA:NAD+ oxidoreductase (MNXR60328_i), EC 1.1.1.157, 1.1.1.35
   H(+) + NADH(2-) + 3-oxoadipyl-CoA(5-) ⇌ 3-hydroxyadipyl-CoA + NAD(+)  (intracellular)
   Genes: LHK_00208 or LHK_00989 or MetaCyc_GHO5_1016_MONOMER
   KEGG R06941

5. Phenylethylalcohol:NAD+ oxidoreductase (MNXR15084_i), EC 1.1.1.1, 1.1.1.90
   H(+) + NADH(2-) + phenylacetaldehyde ⇌ 2-phenylethanol + NAD(+)  (intracellular)
   Genes: MetaCyc_GHO5_2414_MONOMER
   KEGG R02611

6. acetaldehyde:NAD+ oxidoreductase (CoA-acetylating) (MNXR353_i), EC 1.2.1.10
   H(+) + NADH(2-) + acetyl-CoA(4-) ⇌ CoA + acetaldehyde + NAD(+)  (intracellular)
   Genes: MetaCyc_GHO5_678_MONOMER or MetaCyc_GHO5_2243_MONOMER
   KEGG R00228

7. L-Phenylalanine:oxygen oxidoreductase (deaminating) (MNXR10200_i), EC 1.4.3.2
   H2O + dioxygen + L-phenylalanine ⇌ NH4(+) + keto-phenylpyruvate + hydrogen peroxide  (intracellular)
   Genes: LHK_00185 or LHK_01340 or LHK_01842 or LHK_02932
   KEGG R00689

8. L-phenylalanine:pyruvate aminotransferase (MNXR8072_i), EC 2.6.1.58
   pyruvate + L-phenylalanine ⇌ keto-phenylpyruvate + L-alanine zwitterion  (intracellular)
   Genes: LHK_00185 or LHK_01340 or LHK_01842 or LHK_02932
   KEGG R00692

9. Succinyl-CoA:acetyl-CoA C-acyltransferase (MNXR209_i), EC 2.3.1.-, 2.3.1.16, 2.3.1.174
   CoA + 3-oxoadipyl-CoA(5-) ⇌ acetyl-CoA(4-) + succinyl-CoA(5-)  (intracellular)
   Genes: LHK_01610
   KEGG R00829

10. 2-oxepin-2(3H)-ylideneacetyl-CoA hydrolyase (MNXR61239_i), EC 3.7.1.16
   H2O + oxepin-CoA ⇌ 3-oxo-5,6-dehydrosuberyl-CoA semialdehyde  (intracellular)
   KEGG R09836

11. 3-oxo-5,6-dehydrosuberyl-CoA semialdehyde:NADP+ oxidoreductase (MNXR61234_i), EC 1.17.1.7
   H2O + 3-oxo-5,6-dehydrosuberyl-CoA semialdehyde + NADP(+) ⇌ 2 H(+) + 3-oxo-5,6-dehydrosuberyl-CoA + NADPH  (intracellular)
   KEGG R09820

12. 2-(1,2-epoxy-1,2-dihydrophenyl)acetyl-CoA isomerase (MNXR19039_i), EC 5.3.3.18
   oxepin-CoA ⇌ 2-(1,2-epoxy-1,2-dihydrophenyl)acetyl-CoA  (intracellular)
   Genes: MetaCyc_GHO5_1017_MONOMER
   KEGG R09837

13. phenylacetyl-CoA:oxygen oxidoreductase (1,2-epoxidizing) (MNXR19040_i), EC 1.14.13.149
   H2O + 2-(1,2-epoxy-1,2-dihydrophenyl)acetyl-CoA + NADP(+) ⇌ H(+) + dioxygen + phenylacetyl-CoA(4-) + NADPH  (intracellular)
   KEGG R09838

14. L-Phenylalanine:oxygen 2-oxidoreductase (decarboxylating) (MNXR59176_i), EC 1.11.1.21, 1.11.1.7
   dioxygen + L-phenylalanine ⇌ CO(2) + 2-phenylacetamide  (intracellular)
   Genes: LHK_01300 or LHK_02436
   KEGG R00698

15. Phenylacetate:CoA ligase (MNXR4073_i), EC 6.2.1.-, 6.2.1.30
   diphosphate(3-) + AMP + phenylacetyl-CoA(4-) ⇌ CoA + ATP + phenylacetate  (intracellular)
   Genes: LHK_00215 or MetaCyc_GHO5_215_MONOMER
   KEGG R02539

Genes: LHK_00215, MetaCyc_GHO5_215_MONOMER, LHK_00185, LHK_01842, LHK_02932, LHK_01340, MetaCyc_GHO5_686_MONOMER, MetaCyc_GHO5_1371_MONOMER, MetaCyc_GHO5_2526_MONOMER, LHK_00934, LHK_01300, LHK_02436, LHK_00208, LHK_00989, MetaCyc_GHO5_1016_MONOMER, LHK_01610, MetaCyc_GHO5_2414_MONOMER, MetaCyc_GHO5_678_MONOMER, MetaCyc_GHO5_2243_MONOMER, MetaCyc_GHO5_1017_MONOMER